PEPTIDOGLYCANSYN-PWY2 in [Clostridium] innocuum
Subsystem of I46 (AGStecher/OMM12-Resource), a genome-scale metabolic model of [Clostridium] innocuum. It holds 14 reactions and 13 genes.

1. glutamate racemase (rxn00193_c0), EC 5.1.1.3
   L-Glutamate <-> D-Glutamate  (cytosol)
   Genes: QQR25388_1

2. UDP-N-acetylmuramoyl-L-alanine:D-glutamate ligase(ADP-forming) (rxn02008_c0), EC 6.3.2.9
   ATP + D-Glutamate + UDP-N-acetylmuramoyl-L-alanine -> Phosphate + H+ + ADP + UDP-N-acetylmuramoyl-L-alanyl-D-glutamate  (cytosol)
   Genes: QQR25779_1

3. UDP-N-acetylmuramoyl-L-alanyl-D-glutamate:(L)-meso-2,6-diaminoheptanedioate gamma-ligase (ADP-forming) (rxn02011_c0), EC 6.3.2.13
   ATP + meso-2,6-Diaminopimelate + UDP-N-acetylmuramoyl-L-alanyl-D-glutamate -> Phosphate + H+ + ADP + UDP-N-acetylmuramoyl-L-alanyl-D-gamma-glutamyl-meso-2-6-diaminopimelate  (cytosol)
   Genes: QQR25777_1 or QQR26160_1

4. UDP-N-acetylmuramoyl-L-alanyl-D-glutamyl-meso-2,6-diaminoheptanedioate:D-alanyl-D-alanine ligase(ADP-forming) (rxn03164_c0), EC 6.3.2.10
   ATP + Ala-Ala + UDP-N-acetylmuramoyl-L-alanyl-D-gamma-glutamyl-meso-2-6-diaminopimelate -> Phosphate + H+ + ADP + UDP-N-acetylmuramoyl-L-alanyl-D-glutamyl-6-carboxy-L-lysyl-D-alanyl- D-alanine  (cytosol)
   Genes: QQR28437_1

5. UDP-N-acetylmuramoyl-L-alanyl-gamma-D-glutamyl-meso-2,6-diaminopimeloyl-D-alanyl-D-alanine:undecaprenyl-phosphate phospho-N-acetylmuramoyl-pentapeptide-transferase (rxn03904_c0), EC 2.7.8.13
   UDP-N-acetylmuramoyl-L-alanyl-D-glutamyl-6-carboxy-L-lysyl-D-alanyl- D-alanine + Undecaprenylphosphate <-> UMP + Undecaprenyl-diphospho-N-acetylmuramoyl-L-alanyl-D-glutamyl-meso-2-6-diaminopimeloyl-D-alanyl-D-alanine  (cytosol)
   Genes: QQR25778_1

6. UDPMurAc(oyl-L-Ala-D-gamma-Glu-L-Lys-D-Ala-D-Ala):undecaprenyl-phosphate phospho-N-acetylmuramoyl-pentapeptide-transferase (rxn03903_c0), EC 2.7.8.13
   Undecaprenylphosphate + UDPMurAc(oyl-L-Ala-D-gamma-Glu-L-Lys-D-Ala-D-Ala) <-> UMP + MurAc(oyl-L-Ala-D-gamma-Glu-L-Lys-D-Ala-D-Ala)-diphospho- undecaprenol  (cytosol)
   Genes: QQR25778_1

7. UDP-N-acetyl-D-glucosamine:N-acetyl-alpha-D-muramyl(oyl-L-Ala-gamma-D-Glu-L-Lys-D-Ala-D-Ala)-diphosphoundecaprenol 4-beta-N-acetylglucosaminlytransferase (rxn03933_c0), EC 2.4.1.227
   UDP-N-acetylglucosamine + MurAc(oyl-L-Ala-D-gamma-Glu-L-Lys-D-Ala-D-Ala)-diphospho- undecaprenol <-> UDP + Undecaprenyl-diphospho-N-acetylmuramoyl-(N-acetylglucosamine)-L-alanyl-gamma-D-glutamyl-L-lysyl-D-alanyl-D-alanine  (cytosol)
   Genes: QQR25927_1

8. UDP-N-acetyl-D-glucosamine:undecaprenyl-diphospho-N-acetylmuramoyl-L-alanyl-gamma-D-glutamyl-meso-2,6-diaminopimeloyl-D-alanyl-D-alanine 4-beta-N-acetylglucosaminlytransferase (rxn03408_c0), EC 2.4.1.227
   UDP-N-acetylglucosamine + Undecaprenyl-diphospho-N-acetylmuramoyl-L-alanyl-D-glutamyl-meso-2-6-diaminopimeloyl-D-alanyl-D-alanine <-> UDP + Undecaprenyl-diphospho-N-acetylmuramoyl--N-acetylglucosamine-L-ala-D-glu-meso-2-6-diaminopimeloyl-D-ala-D-ala  (cytosol)
   Genes: QQR25927_1

9. Phosphoenolpyruvate:UDP-N-acetyl-D-glucosamine 1-carboxyvinyl-transferase (rxn00461_c0), EC 2.5.1.7
   Phosphoenolpyruvate + UDP-N-acetylglucosamine -> Phosphate + UDP-N-acetylglucosamine enolpyruvate  (cytosol)
   Genes: QQR28221_1

10. UDP-N-acetylmuramate:NADP+ oxidoreductase (rxn02284_c0), EC 1.3.1.98, 1.1.1.158
   H+ + NADH + UDP-N-acetylglucosamine enolpyruvate -> NAD + UDP-MurNAc  (cytosol)
   Genes: QQR25928_1 or QQR26008_1

11. UDP-N-acetylmuramate:L-alanine ligase (ADP-forming) (rxn02286_c0), EC 6.3.2.8
   ATP + L-Alanine + UDP-MurNAc -> Phosphate + H+ + ADP + UDP-N-acetylmuramoyl-L-alanine  (cytosol)
   Genes: QQR26522_1

12. UDP-N-acetylmuramate:NADP+ oxidoreductase (rxn02285_c0), EC 1.3.1.98, 1.1.1.158
   H+ + NADPH + UDP-N-acetylglucosamine enolpyruvate -> NADP + UDP-MurNAc  (cytosol)
   Genes: QQR25928_1 or QQR26008_1

13. D-AlanineD-Alanine ligase (ADP-forming) (rxn00851_c0), EC 6.3.2.4
   ATP + 2 D-Alanine -> Phosphate + H+ + ADP + Ala-Ala  (cytosol)
   Genes: QQR25810_1 or QQR27384_1

14. UDP-N-acetylmuramoyl-L-alanyl-D-glutamyl-L-lysine:alanyl-D-alanine ligase (ADP-forming) (rxn03140_c0), EC 6.3.2.10
   ATP + Ala-Ala + UDP-N-acetylmuramoyl-L-alanyl-D-glutamyl-L-lysine -> Phosphate + H+ + ADP + UDP-N-acetylmuramoyl-L-alanyl-D-glutamyl-L-lysyl-D-alanyl-D-alanine  (cytosol)
   Genes: QQR28437_1